# Degradation of aromatic compounds - Amycolatopsis albispora
KEGG pathway aab01220
Organism: Amycolatopsis albispora (Prokaryotes > Bacteria > Actinomycetota > Amycolatopsis)
Derived from the reference map by orthology, which does not show that the pathway is active here.
Class: Pathway map

Microorganisms are known to be capable of degrading diverse chemical substances including man-made chemicals in the environment that are mostly aromatic compounds. This diagram illustrates combination patterns of reaction modules for biodegradation of aromatic compounds, consisting of three main types of ring dihydroxylation modules, followed by meta- or ortho-cleavage modules, together with an optional preprocessing module for converting methyl group to carboxyl group on the aromatic ring.

## Catechol ortho-cleavage, catechol => 3-oxoadipate (module M00568, complete in this genome)
1) Catechol => cis,cis-Muconate. Catechol + Oxygen <=> cis,cis-Muconate (R00817, EC 1.13.11.1). Catalysed by catechol 1,2-dioxygenase: A4R43_02990.
2) cis,cis-Muconate <=> (S)-5-Oxo-2,5-dihydrofuran-2-acetate (R06989, EC 5.5.1.1). Catalysed by muconate cycloisomerase: A4R43_19000.
3) (S)-5-Oxo-2,5-dihydrofuran-2-acetate <=> 2-Oxo-2,3-dihydrofuran-5-acetate (R06990, EC 5.3.3.4). Catalysed by muconolactone D-isomerase: A4R43_02995.
4) 2-Oxo-2,3-dihydrofuran-5-acetate => 3-Oxoadipate. 2-Oxo-2,3-dihydrofuran-5-acetate + H2O <=> 3-Oxoadipate (R02991, EC 3.1.1.24). Catalysed by 3-oxoadipate enol-lactonase: A4R43_12030, A4R43_19365.

## Trans-cinnamate degradation, trans-cinnamate => acetyl-CoA (module M00545, partly present)
1) trans-Cinnamate => cis-3-(3-Carboxyethenyl)-3,5-cyclohexadiene-1,2-diol. trans-Cinnamate + Oxygen + NADH + H+ <=> cis-3-(3-Carboxyethenyl)-3,5-cyclohexadiene-1,2-diol + NAD+ (R06783, EC 1.14.12.19). Catalysed by 3-phenylpropionate/trans-cinnamate dioxygenase ferredoxin reductase component: A4R43_09670, A4R43_19100, A4R43_24320, A4R43_29830; 3-phenylpropionate/trans-cinnamate dioxygenase ferredoxin component: A4R43_09675.
2) cis-3-(3-Carboxyethenyl)-3,5-cyclohexadiene-1,2-diol => trans-2,3-Dihydroxycinnamate. Reaction R06785. No gene is listed for this step.
3) From the substrate of step 1: trans-Cinnamate => trans-3-Hydroxycinnamate. Reaction R06781. No gene is listed for this step.
4) trans-3-Hydroxycinnamate => trans-2,3-Dihydroxycinnamate. trans-3-Hydroxycinnamate + Oxygen + NADH + H+ <=> trans-2,3-Dihydroxycinnamate + H2O + NAD+ (R06787, EC 1.14.13.127). Catalysed by 3-(3-hydroxy-phenyl)propionate hydroxylase: A4R43_13100, A4R43_40865.
5) trans-2,3-Dihydroxycinnamate => 2-Hydroxy-6-ketononatrienedioate. Reaction R06788. No gene is listed for this step.
6) 2-Hydroxy-6-ketononatrienedioate => 2-Hydroxy-2,4-pentadienoate. Reaction R06789. No gene is listed for this step.
7) 2-Hydroxy-2,4-pentadienoate => 4-Hydroxy-2-oxopentanoate. 2-Hydroxy-2,4-pentadienoate + H2O <=> 4-Hydroxy-2-oxopentanoate (R02601, EC 4.2.1.80). Catalysed by 2-keto-4-pentenoate hydratase: A4R43_11400.
8) 4-Hydroxy-2-oxopentanoate => Acetaldehyde. Acetaldehyde + Pyruvate <=> 4-Hydroxy-2-oxopentanoate (R00750, EC 4.1.3.39). Catalysed by 4-hydroxy 2-oxovalerate aldolase: A4R43_11390.
9) Acetaldehyde => Acetyl-CoA. Acetaldehyde + CoA + NAD+ <=> Acetyl-CoA + NADH + H+ (R00228, EC 1.2.1.10). Catalysed by acetaldehyde dehydrogenase: A4R43_11395.

## Further reactions
- p-Tolualdehyde => Toluate. p-Tolualdehyde + NADP+ + H2O <=> Toluate + NADPH + H+ (R05289, EC 1.2.1.28). Catalysed by benzaldehyde dehydrogenase (NAD): A4R43_05910, A4R43_07870, A4R43_08650.
- 2-Methylbenzaldehyde => o-Toluate. 2-Methylbenzaldehyde + NADP+ + H2O <=> o-Toluate + NADPH + H+ (R05663, EC 1.2.1.28). Catalysed by benzaldehyde dehydrogenase (NAD): A4R43_05910, A4R43_07870, A4R43_08650.
- 3-Methylbenzaldehyde => m-Methylbenzoate. 3-Methylbenzaldehyde + NADP+ + H2O <=> m-Methylbenzoate + NADPH + H+ (R05664, EC 1.2.1.28). Catalysed by benzaldehyde dehydrogenase (NAD): A4R43_05910, A4R43_07870, A4R43_08650.
- 2-Hydroxy-5-carboxymethylmuconate semialdehyde => 5-Carboxymethyl-2-hydroxymuconate. 2-Hydroxy-5-carboxymethylmuconate semialdehyde + NAD+ + H2O <=> 5-Carboxymethyl-2-hydroxymuconate + NADH + H+ (R04418, EC 1.2.1.60). Catalysed by 5-carboxymethyl-2-hydroxymuconic-semialdehyde dehydrogenase: A4R43_13545.
- Benzaldehyde => Benzoate. Benzaldehyde + NAD+ + H2O <=> Benzoate + NADH + H+ (R01419, EC 1.2.1.28). Catalysed by benzaldehyde dehydrogenase (NAD): A4R43_05910, A4R43_07870, A4R43_08650.
- 2-Oxocyclohexane-1-carbonyl-CoA => Pimeloyl-CoA. 2-Oxocyclohexane-1-carbonyl-CoA + H2O <=> Pimeloyl-CoA (R05592, EC 3.1.2.-). Catalysed by 2-ketocyclohexanecarboxyl-CoA hydrolase: A4R43_30040.
- 4-Methylcatechol => 3-Methyl-cis,cis-hexadienedioate. 4-Methylcatechol + Oxygen <=> 3-Methyl-cis,cis-hexadienedioate (R05299, EC 1.13.11.1). Catalysed by catechol 1,2-dioxygenase: A4R43_02990.
- 3-Methyl-cis,cis-hexadienedioate <=> 3-Methylmuconolactone (R09229, EC 5.5.1.1). Catalysed by muconate cycloisomerase: A4R43_19000.
- 3,4-Dihydroxybenzoate => 3-Carboxy-cis,cis-muconate. 3,4-Dihydroxybenzoate + Oxygen <=> 3-Carboxy-cis,cis-muconate (R01631, EC 1.13.11.3). Catalysed by protocatechuate 3,4-dioxygenase, alpha subunit: A4R43_19370; protocatechuate 3,4-dioxygenase, beta subunit: A4R43_19375.
- 3-Carboxy-cis,cis-muconate => 2-Carboxy-2,5-dihydro-5-oxofuran-2-acetate. 2-Carboxy-2,5-dihydro-5-oxofuran-2-acetate <=> 3-Carboxy-cis,cis-muconate (R03307, EC 5.5.1.2). Catalysed by 3-carboxy-cis,cis-muconate cycloisomerase: A4R43_40860.
- 2-Carboxy-2,5-dihydro-5-oxofuran-2-acetate => 2-Oxo-2,3-dihydrofuran-5-acetate. 2-Carboxy-2,5-dihydro-5-oxofuran-2-acetate <=> 2-Oxo-2,3-dihydrofuran-5-acetate + CO2 (R03470, EC 4.1.1.44). Catalysed by 4-carboxymuconolactone decarboxylase: A4R43_07215, A4R43_19360.
- 4-Hydroxybenzoate => 3,4-Dihydroxybenzoate. 4-Hydroxybenzoate + Oxygen + NADPH + H+ <=> 3,4-Dihydroxybenzoate + NADP+ + H2O (R01298, EC 1.14.13.2). Catalysed by p-hydroxybenzoate 3-monooxygenase: A4R43_00060.
- 3-Hydroxybenzaldehyde => 3-Hydroxybenzoate. 3-Hydroxybenzaldehyde + NAD+ + H2O <=> 3-Hydroxybenzoate + NADH + H+ (R07667, EC 1.2.1.28). Catalysed by benzaldehyde dehydrogenase (NAD): A4R43_05910, A4R43_07870, A4R43_08650.
- epsilon-Caprolactone => 6-Hydroxyhexanoic acid. epsilon-Caprolactone + H2O <=> 6-Hydroxyhexanoic acid (R03751, EC 3.1.1.17, 3.1.1.83). Catalysed by gluconolactonase: A4R43_20100; epsilon-lactone hydrolase: A4R43_22535.
- 3,4-Dihydroxy-9,10-secoandrosta-1,3,5(10)-triene-9,17-dione => 3-Hydroxy-5,9,17-trioxo-4,5:9,10-disecoandrosta-1(10),2-dien-4-oate. 3,4-Dihydroxy-9,10-secoandrosta-1,3,5(10)-triene-9,17-dione + Oxygen <=> 3-Hydroxy-5,9,17-trioxo-4,5:9,10-disecoandrosta-1(10),2-dien-4-oate (R04597, EC 1.13.11.25). Catalysed by 3,4-dihydroxy-9,10-secoandrosta-1,3,5(10)-triene-9,17-dione 4,5-dioxygenase: A4R43_16035.
- 3-Hydroxy-5,9,17-trioxo-4,5:9,10-disecoandrosta-1(10),2-dien-4-oate => 3-[(3aS,4S,7aS)-7a-Methyl-1,5-dioxo-octahydro-1H-inden-4-yl]propanoate. 3-Hydroxy-5,9,17-trioxo-4,5:9,10-disecoandrosta-1(10),2-dien-4-oate + H2O <=> 3-[(3aS,4S,7aS)-7a-Methyl-1,5-dioxo-octahydro-1H-inden-4-yl]propanoate + (2Z,4Z)-2-Hydroxyhexa-2,4-dienoate (R09883, EC 3.7.1.17). Catalysed by 4,5:9,10-diseco-3-hydroxy-5,9,17-trioxoandrosta-1(10),2-diene-4-oate hydrolase: A4R43_16040.
- (4R,7R)-4-Isopropenyl-7-methyl-2-oxo-oxepanone => (3R)-6-Hydroxy-3-isopropenyl-heptanoate. (4R,7R)-4-Isopropenyl-7-methyl-2-oxo-oxepanone + H2O <=> (3R)-6-Hydroxy-3-isopropenyl-heptanoate (R06390, EC 3.1.1.83). Catalysed by epsilon-lactone hydrolase: A4R43_22535.
- 3-(3-Hydroxyphenyl)propanoic acid => 3-(2,3-Dihydroxyphenyl)propanoate. 3-(3-Hydroxyphenyl)propanoic acid + Oxygen + NADH + H+ <=> 3-(2,3-Dihydroxyphenyl)propanoate + H2O + NAD+ (R06786, EC 1.14.13.127). Catalysed by 3-(3-hydroxy-phenyl)propionate hydroxylase: A4R43_13100, A4R43_40865.
- Phenylpropanoate => cis-3-(Carboxy-ethyl)-3,5-cyclo-hexadiene-1,2-diol. Phenylpropanoate + Oxygen + NADH + H+ <=> cis-3-(Carboxy-ethyl)-3,5-cyclo-hexadiene-1,2-diol + NAD+ (R06782, EC 1.14.12.19). Catalysed by 3-phenylpropionate/trans-cinnamate dioxygenase ferredoxin reductase component: A4R43_09670, A4R43_19100, A4R43_24320, A4R43_29830; 3-phenylpropionate/trans-cinnamate dioxygenase ferredoxin component: A4R43_09675.
- 1-Hydroxymethylnaphthalene => 1-Naphthaldehyde. 1-Hydroxymethylnaphthalene + NAD+ <=> 1-Naphthaldehyde + NADH + H+ (R06917, EC 1.1.1.1). Catalysed by alcohol dehydrogenase, propanol-preferring: A4R43_25370.
- (2-Naphthyl)methanol => 2-Naphthaldehyde. (2-Naphthyl)methanol + NAD+ <=> 2-Naphthaldehyde + NADH + H+ (R06927, EC 1.1.1.1). Catalysed by alcohol dehydrogenase, propanol-preferring: A4R43_25370.

## Modules complete in this genome
- Catechol ortho-cleavage, catechol => 3-oxoadipate (M00568)
